One subsystem of AGORA2 Streptococcus mutans TCI 239, a genome-scale metabolic model of Streptococcus mutans TCI 239, version 2.01: 3 reactions and 3 genes.

1. 6, 7-Dihydropteridine Reductase, EC 1.5.1.34
   6,7-dihydrobiopterin + H+ + NADH -> NAD+ + 5,6,7,8-tetrahydrobiopterin  (cytosol)
   Genes: KAK_RS0107130 or KAK_RS0105550

2. GTP Cyclohydrolase I, EC 3.5.4.16
   GTP + H2O -> 7,8-dihydroneopterin 3-triphosphate(4-) + Formate + H+  (cytosol)
   Genes: KAK_RS0104325

3. NADPH:6, 7-Dihydropteridine Oxidoreductase Ec:1.5.1.34
   6,7-dihydrobiopterin + H+ + NADPH -> NADP+ + 5,6,7,8-tetrahydrobiopterin  (cytosol)
   Genes: KAK_RS0107130 or KAK_RS0105550

Subsystem: Tetrahydrobiopterin metabolism